# Metabolic pathways - Paracoccus kondratievae (part 4 of 9)
KEGG pathway pkd01100
Organism: Paracoccus kondratievae (Prokaryotes > Bacteria > Alphaproteobacteria > Paracoccus)
Genes are placed on KEGG's reference pathway by orthology. The organism may not use every step.

Polyamine biosynthesis, arginine => ornithine => putrescine (module M00134, complete in this genome):
(1) L-Arginine <=> L-Ornithine. L-Arginine + H2O <=> L-Ornithine + Urea (R00551, EC 3.5.3.1). Catalysed by arginase: rocF (F8A10_03190).
(2) L-Ornithine <=> Putrescine. L-Ornithine <=> Putrescine + CO2 (R00670, EC 4.1.1.17). Catalysed by ornithine decarboxylase: F8A10_10265.

Glutathione biosynthesis, glutamate => glutathione (module M00118, complete in this genome):
(1) L-Glutamate <=> gamma-L-Glutamyl-L-cysteine. ATP + L-Glutamate + L-Cysteine <=> ADP + Orthophosphate + gamma-L-Glutamyl-L-cysteine (R00894, EC 6.3.2.2). Catalysed by glutamate---cysteine ligase: F8A10_18520.
(2) gamma-L-Glutamyl-L-cysteine <=> Glutathione. ATP + gamma-L-Glutamyl-L-cysteine + Glycine <=> ADP + Orthophosphate + Glutathione (R00497, EC 6.3.2.3). Catalysed by glutathione synthase: gshB (F8A10_04545).

CAM (Crassulacean acid metabolism), light (module M00169, complete in this genome):
(1) (S)-Malate <=> Pyruvate + CO2. (S)-Malate + NADP+ <=> Pyruvate + CO2 + NADPH + H+ (R00216, EC 1.1.1.40). Catalysed by malate dehydrogenase (oxaloacetate-decarboxylating)(NADP+): F8A10_02670, F8A10_08610.
(2) Pyruvate <=> Phosphoenolpyruvate. ATP + Pyruvate + Orthophosphate <=> AMP + Phosphoenolpyruvate + Diphosphate (R00206, EC 2.7.9.1). Catalysed by pyruvate, orthophosphate dikinase: F8A10_02055.

Proline degradation, proline => glutamate (module M00970, complete in this genome):
(1) L-Proline <=> (S)-1-Pyrroline-5-carboxylate. L-Proline + Quinone <=> (S)-1-Pyrroline-5-carboxylate + Hydroquinone (R01253, EC 1.5.5.2). Catalysed by RHH-type transcriptional regulator, proline utilization regulon repressor / proline dehydrogenase / delta 1-pyrroline-5-carboxylate dehydrogenase: putA (F8A10_13050).
(2) (S)-1-Pyrroline-5-carboxylate <=> L-Glutamate 5-semialdehyde. L-Glutamate 5-semialdehyde <=> (S)-1-Pyrroline-5-carboxylate + H2O (R03314). Non-enzymatic.
(3) L-Glutamate 5-semialdehyde <=> L-Glutamate. L-Glutamate 5-semialdehyde + NADP+ + H2O <=> L-Glutamate + NADPH + H+ (R13148, EC 1.2.1.88). Catalysed by RHH-type transcriptional regulator, proline utilization regulon repressor / proline dehydrogenase / delta 1-pyrroline-5-carboxylate dehydrogenase: putA.

UDP-Galf biosynthesis, UDP-Glc => UDP-Galf (module M01004, complete in this genome):
(1) UDP-glucose <=> UDP-alpha-D-galactose (R00291, EC 5.1.3.2). Catalysed by UDP-glucose 4-epimerase: F8A10_00030, galE (F8A10_10380).
(2) UDP-alpha-D-galactose <=> UDP-alpha-D-galactofuranose (R00505, EC 5.4.99.9). Catalysed by UDP-galactopyranose mutase: glf (F8A10_06350).

beta-Oxidation (module M00087, partly present):
(1) Palmitoyl-CoA <=> trans-Hexadec-2-enoyl-CoA. Palmitoyl-CoA + FAD <=> trans-Hexadec-2-enoyl-CoA + FADH2 (R01279, EC 1.3.8.7). Catalysed by acyl-CoA dehydrogenase: F8A10_13525, F8A10_20325.
(2) trans-Hexadec-2-enoyl-CoA <=> (S)-3-Hydroxyhexadecanoyl-CoA. (S)-3-Hydroxyhexadecanoyl-CoA <=> trans-Hexadec-2-enoyl-CoA + H2O (R04738, EC 4.2.1.17). Catalysed by 3-hydroxyacyl-CoA dehydrogenase / enoyl-CoA hydratase / 3-hydroxybutyryl-CoA epimerase: F8A10_18390.
(3) (S)-3-Hydroxyhexadecanoyl-CoA <=> 3-Oxopalmitoyl-CoA. (S)-3-Hydroxyhexadecanoyl-CoA + NAD+ <=> 3-Oxopalmitoyl-CoA + NADH + H+ (R04737, EC 1.1.1.35). Catalysed by 3-hydroxyacyl-CoA dehydrogenase / enoyl-CoA hydratase / 3-hydroxybutyryl-CoA epimerase: F8A10_18390; 3-hydroxyacyl-CoA dehydrogenase: F8A10_18645, F8A10_20655.
(4) 3-Oxopalmitoyl-CoA <=> Tetradecanoyl-CoA + Acetyl-CoA. Reaction R03991. No gene is listed for this step.
(5) Tetradecanoyl-CoA <=> trans-Tetradec-2-enoyl-CoA. Tetradecanoyl-CoA + FAD <=> trans-Tetradec-2-enoyl-CoA + FADH2 (R03990, EC 1.3.8.7). Catalysed by acyl-CoA dehydrogenase: F8A10_13525, F8A10_20325.
(6) trans-Tetradec-2-enoyl-CoA <=> (S)-3-Hydroxytetradecanoyl-CoA. (S)-3-Hydroxytetradecanoyl-CoA <=> trans-Tetradec-2-enoyl-CoA + H2O (R04740, EC 4.2.1.17). Catalysed by 3-hydroxyacyl-CoA dehydrogenase / enoyl-CoA hydratase / 3-hydroxybutyryl-CoA epimerase: F8A10_18390.
(7) (S)-3-Hydroxytetradecanoyl-CoA <=> 3-Oxotetradecanoyl-CoA. (S)-3-Hydroxytetradecanoyl-CoA + NAD+ <=> 3-Oxotetradecanoyl-CoA + NADH (R04739, EC 1.1.1.35). Catalysed by 3-hydroxyacyl-CoA dehydrogenase / enoyl-CoA hydratase / 3-hydroxybutyryl-CoA epimerase: F8A10_18390; 3-hydroxyacyl-CoA dehydrogenase: F8A10_18645, F8A10_20655.
(8) 3-Oxotetradecanoyl-CoA <=> Lauroyl-CoA + Acetyl-CoA. Reaction R03858. No gene is listed for this step.
(9) Lauroyl-CoA <=> 2-trans-Dodecenoyl-CoA. Lauroyl-CoA + FAD <=> 2-trans-Dodecenoyl-CoA + FADH2 (R03857, EC 1.3.8.7). Catalysed by acyl-CoA dehydrogenase: F8A10_13525, F8A10_20325.
(10) 2-trans-Dodecenoyl-CoA <=> (S)-3-Hydroxydodecanoyl-CoA. (S)-3-Hydroxydodecanoyl-CoA <=> 2-trans-Dodecenoyl-CoA + H2O (R04170, EC 4.2.1.17). Catalysed by 3-hydroxyacyl-CoA dehydrogenase / enoyl-CoA hydratase / 3-hydroxybutyryl-CoA epimerase: F8A10_18390.
(11) (S)-3-Hydroxydodecanoyl-CoA <=> 3-Oxododecanoyl-CoA. (S)-3-Hydroxydodecanoyl-CoA + NAD+ <=> 3-Oxododecanoyl-CoA + NADH + H+ (R04741, EC 1.1.1.35). Catalysed by 3-hydroxyacyl-CoA dehydrogenase / enoyl-CoA hydratase / 3-hydroxybutyryl-CoA epimerase: F8A10_18390; 3-hydroxyacyl-CoA dehydrogenase: F8A10_18645, F8A10_20655.
(12) 3-Oxododecanoyl-CoA <=> Decanoyl-CoA + Acetyl-CoA. Reaction R04742. No gene is listed for this step.
(13) Decanoyl-CoA <=> trans-Dec-2-enoyl-CoA. Decanoyl-CoA + FAD <=> trans-Dec-2-enoyl-CoA + FADH2 (R04754, EC 1.3.8.7). Catalysed by acyl-CoA dehydrogenase: F8A10_13525, F8A10_20325.
(14) trans-Dec-2-enoyl-CoA <=> (S)-Hydroxydecanoyl-CoA. (S)-Hydroxydecanoyl-CoA <=> trans-Dec-2-enoyl-CoA + H2O (R04744, EC 4.2.1.17). Catalysed by 3-hydroxyacyl-CoA dehydrogenase / enoyl-CoA hydratase / 3-hydroxybutyryl-CoA epimerase: F8A10_18390.
(15) (S)-Hydroxydecanoyl-CoA <=> 3-Oxodecanoyl-CoA. (S)-Hydroxydecanoyl-CoA + NAD+ <=> 3-Oxodecanoyl-CoA + NADH + H+ (R04743, EC 1.1.1.35). Catalysed by 3-hydroxyacyl-CoA dehydrogenase: F8A10_18645, F8A10_20655.
(16) 3-Oxodecanoyl-CoA <=> Octanoyl-CoA + Acetyl-CoA. Reaction R03778. No gene is listed for this step.
(17) Octanoyl-CoA <=> trans-Oct-2-enoyl-CoA. Octanoyl-CoA + FAD <=> trans-Oct-2-enoyl-CoA + FADH2 (R03777, EC 1.3.8.7). Catalysed by acyl-CoA dehydrogenase: F8A10_13525, F8A10_20325.
(18) trans-Oct-2-enoyl-CoA <=> (S)-3-Hydroxyoctanoyl-CoA. (S)-3-Hydroxyoctanoyl-CoA <=> trans-Oct-2-enoyl-CoA + H2O (R04746, EC 4.2.1.17). Catalysed by 3-hydroxyacyl-CoA dehydrogenase / enoyl-CoA hydratase / 3-hydroxybutyryl-CoA epimerase: F8A10_18390.
(19) (S)-3-Hydroxyoctanoyl-CoA <=> 3-Oxooctanoyl-CoA. (S)-3-Hydroxyoctanoyl-CoA + NAD+ <=> 3-Oxooctanoyl-CoA + NADH + H+ (R04745, EC 1.1.1.35). Catalysed by 3-hydroxyacyl-CoA dehydrogenase / enoyl-CoA hydratase / 3-hydroxybutyryl-CoA epimerase: F8A10_18390; 3-hydroxyacyl-CoA dehydrogenase: F8A10_18645, F8A10_20655.
(20) 3-Oxooctanoyl-CoA <=> Hexanoyl-CoA + Acetyl-CoA. Reaction R04747. No gene is listed for this step.
(21) Hexanoyl-CoA <=> trans-Hex-2-enoyl-CoA. Hexanoyl-CoA + FAD <=> trans-Hex-2-enoyl-CoA + FADH2 (R04751, EC 1.3.8.1, 1.3.8.7). Catalysed by butyryl-CoA dehydrogenase: F8A10_16260; acyl-CoA dehydrogenase: F8A10_13525, F8A10_20325.
(22) trans-Hex-2-enoyl-CoA <=> (S)-Hydroxyhexanoyl-CoA. (S)-Hydroxyhexanoyl-CoA <=> trans-Hex-2-enoyl-CoA + H2O (R04749, EC 4.2.1.17). Catalysed by 3-hydroxyacyl-CoA dehydrogenase / enoyl-CoA hydratase / 3-hydroxybutyryl-CoA epimerase: F8A10_18390.
(23) (S)-Hydroxyhexanoyl-CoA <=> 3-Oxohexanoyl-CoA. (S)-Hydroxyhexanoyl-CoA + NAD+ <=> 3-Oxohexanoyl-CoA + NADH + H+ (R04748, EC 1.1.1.35). Catalysed by 3-hydroxyacyl-CoA dehydrogenase / enoyl-CoA hydratase / 3-hydroxybutyryl-CoA epimerase: F8A10_18390; 3-hydroxyacyl-CoA dehydrogenase: F8A10_18645, F8A10_20655.
(24) 3-Oxohexanoyl-CoA <=> Butanoyl-CoA + Acetyl-CoA. Acetyl-CoA + Butanoyl-CoA <=> CoA + 3-Oxohexanoyl-CoA (R01177, EC 2.3.1.9). Catalysed by acetyl-CoA C-acetyltransferase: F8A10_00565, F8A10_03290, F8A10_06235, F8A10_10580, F8A10_16265, F8A10_17695, F8A10_18395.
(25) Butanoyl-CoA <=> Crotonoyl-CoA. Butanoyl-CoA + FAD <=> FADH2 + Crotonoyl-CoA (R01175, EC 1.3.8.1, 1.3.8.7). Catalysed by butyryl-CoA dehydrogenase: F8A10_16260; acyl-CoA dehydrogenase: F8A10_13525, F8A10_20325.
(26) Crotonoyl-CoA <=> (S)-3-Hydroxybutanoyl-CoA. (S)-3-Hydroxybutanoyl-CoA <=> Crotonoyl-CoA + H2O (R03026, EC 4.2.1.150, 4.2.1.17). Catalysed by short-chain-enoyl-CoA hydratase: F8A10_17855, F8A10_19385; 3-hydroxyacyl-CoA dehydrogenase / enoyl-CoA hydratase / 3-hydroxybutyryl-CoA epimerase: F8A10_18390.
(27) (S)-3-Hydroxybutanoyl-CoA <=> Acetoacetyl-CoA. (S)-3-Hydroxybutanoyl-CoA + NAD+ <=> Acetoacetyl-CoA + NADH + H+ (R01975, EC 1.1.1.35). Catalysed by 3-hydroxyacyl-CoA dehydrogenase / enoyl-CoA hydratase / 3-hydroxybutyryl-CoA epimerase: F8A10_18390; 3-hydroxyacyl-CoA dehydrogenase: F8A10_18645, F8A10_20655.
(28) Acetoacetyl-CoA <=> Acetyl-CoA. Reaction R00238 (F8A10_00565, F8A10_03290, F8A10_06235, F8A10_10580, F8A10_16265, F8A10_17695, F8A10_18395), as in step 1 of module M00373.

3-Hydroxypropionate bi-cycle (module M00376, partly present):
(1) Acetyl-CoA <=> Malonyl-CoA. Reaction R00742 (accC, F8A10_10175, F8A10_03625, accB, F8A10_00755), as in step 1 of module M00082.
(2) Malonyl-CoA <=> 3-Oxopropanoate. Reaction R00740. No gene is listed for this step.
(3) 3-Oxopropanoate <=> 3-Hydroxypropanoate. Reaction R09289. No gene is listed for this step.
(4) 3-Hydroxypropanoate <=> 3-Hydroxypropionyl-CoA. Reaction R09286. No gene is listed for this step.
(5) 3-Hydroxypropionyl-CoA <=> Propenoyl-CoA. 3-Hydroxypropionyl-CoA <=> Propenoyl-CoA + H2O (R03045, EC 4.2.1.17). Catalysed by 3-hydroxyacyl-CoA dehydrogenase / enoyl-CoA hydratase / 3-hydroxybutyryl-CoA epimerase: F8A10_18390.
(6) Propenoyl-CoA <=> Propanoyl-CoA. Reaction R00919. No gene is listed for this step.
(7) Propanoyl-CoA <=> (S)-Methylmalonyl-CoA. Reaction R01859 (F8A10_11585, F8A10_11560, F8A10_00755), as in step 12 of module M00373.
(8) (S)-Methylmalonyl-CoA <=> (R)-Methylmalonyl-CoA. Reaction R02765 (mce), as in step 13 of module M00373.
(9) (R)-Methylmalonyl-CoA <=> Succinyl-CoA. Reaction R00833 (scpA), as in step 14 of module M00373.
(10) Succinyl-CoA <=> Succinate. Reaction R00406. No gene is listed for this step.
(11) Succinate <=> Fumarate. Reaction R02164 (F8A10_02195, sdhB, sdhC, sdhD), as in step 8 of module M00009.
(12) Fumarate <=> (S)-Malate. Reaction R01082 (fumC), as in step 9 of module M00009.
(13) (S)-Malate <=> L-Malyl-CoA. Reaction R00406. No gene is listed for this step.
(14) L-Malyl-CoA <=> Acetyl-CoA + Glyoxylate. Reaction R00473 (F8A10_08855), as in step 10 of module M00373.
(15) From the product of step 6: Propanoyl-CoA <=> L-erythro-3-Methylmalyl-CoA. Reaction R00934 (F8A10_08855), as in step 9 of module M00373.
(16) L-erythro-3-Methylmalyl-CoA <=> 2-Methylfumaryl-CoA. Reaction R05076 (F8A10_02180), as in step 8 of module M00373.
(17) 2-Methylfumaryl-CoA <=> 3-Methylfumaryl-CoA. Reaction R09283. No gene is listed for this step.
(18) 3-Methylfumaryl-CoA <=> (3S)-Citramalyl-CoA. Reaction R09282. No gene is listed for this step.
(19) (3S)-Citramalyl-CoA <=> Acetyl-CoA + Pyruvate (R00237, EC 4.1.3.25). Catalysed by malyl-CoA/(S)-citramalyl-CoA lyase: F8A10_08855.

Photorespiration (module M00532, partly present):
(1) D-Ribulose 1,5-bisphosphate <=> 2-Phosphoglycolate + 3-Phospho-D-glycerate. D-Ribulose 1,5-bisphosphate + Oxygen <=> 3-Phospho-D-glycerate + 2-Phosphoglycolate (R03140, EC 4.1.1.39). Catalysed by ribulose-bisphosphate carboxylase large chain: F8A10_19005; ribulose-bisphosphate carboxylase small chain: F8A10_19000.
(2) 2-Phosphoglycolate <=> Glycolate. 2-Phosphoglycolate + H2O <=> Glycolate + Orthophosphate (R01334, EC 3.1.3.18). Catalysed by phosphoglycolate phosphatase: F8A10_02470, gph (F8A10_04805), F8A10_08895, F8A10_20715.
(3) Glycolate + Oxygen <=> Glyoxylate + Hydrogen peroxide (R00475, EC 1.1.3.15). Catalysed by glycolate dehydrogenase FAD-linked subunit: F8A10_20470; glycolate dehydrogenase FAD-binding subunit: F8A10_20475; glycolate dehydrogenase iron-sulfur subunit: glcF (F8A10_20480).
(4) Hydrogen peroxide => Oxygen. Reaction R00009. No gene is listed for this step.
(5) From the product of step 3: Glyoxylate + L-Glutamate <=> 2-Oxoglutarate + Glycine. Glycine + 2-Oxoglutarate <=> Glyoxylate + L-Glutamate (R00372, EC 2.6.1.44). Catalysed by alanine-glyoxylate transaminase / serine-glyoxylate transaminase / serine-pyruvate transaminase: F8A10_04355, F8A10_09195.
  Alternative to step 5: Glyoxylate <=> Glycine. L-Alanine + Glyoxylate <=> Pyruvate + Glycine (R00369, EC 2.6.1.44). Catalysed by alanine-glyoxylate transaminase / serine-glyoxylate transaminase / serine-pyruvate transaminase: F8A10_04355, F8A10_09195.
(6) Glycine <=> L-Serine. Reaction R00945 (F8A10_13155, F8A10_14235), as in step 1 of module M00140.
(7) L-Serine + Glyoxylate <=> Hydroxypyruvate + Glycine (R00588, EC 2.6.1.45). Catalysed by alanine-glyoxylate transaminase / serine-glyoxylate transaminase / serine-pyruvate transaminase: F8A10_04355, F8A10_09195.
(8) Hydroxypyruvate <=> D-Glycerate. D-Glycerate + NAD+ <=> Hydroxypyruvate + NADH + H+ (R01388, EC 1.1.1.26, 1.1.1.81). Catalysed by glyoxylate reductase: F8A10_07455; glyoxylate/hydroxypyruvate reductase: F8A10_05450. Alternatively: D-Glycerate + NADP+ <=> Hydroxypyruvate + NADPH + H+ (R01392, EC 1.1.1.79, 1.1.1.81). Catalysed by glyoxylate/hydroxypyruvate reductase: F8A10_05450.
(9) D-Glycerate <=> 3-Phospho-D-glycerate. Reaction R01514. No gene is listed for this step.
(10) From the product of step 7: Glycine <=> Ammonia. Reaction R01221 (gcvP, lpdA, gcvT, gcvH), as in step 4 of module M00621.

Cobalamin biosynthesis, anaerobic, uroporphyrinogen III => sirohydrochlorin => cobyrinate a,c-diamide (module M00924, partly present):
(1) Uroporphyrinogen III <=> Precorrin 2. Reaction R03194 (cobA), as in step 1 of module M00925.
(2) Precorrin 2 <=> Sirohydrochlorin. Reaction R03947. No gene is listed for this step.
(3) Sirohydrochlorin <=> Cobalt-sirohydrochlorin. Reaction R05807. No gene is listed for this step.
(4) Cobalt-sirohydrochlorin <=> Cobalt-factor III. Cobalt-sirohydrochlorin + S-Adenosyl-L-methionine <=> Cobalt-factor III + S-Adenosyl-L-homocysteine (R05808, EC 2.1.1.151). Catalysed by precorrin-2/cobalt-factor-2 C20-methyltransferase: cobI.
(5) Cobalt-factor III <=> Cobalt-precorrin 4. S-Adenosyl-L-methionine + Cobalt-factor III + Reduced acceptor <=> S-Adenosyl-L-homocysteine + Cobalt-precorrin 4 + Acceptor (R11580, EC 2.1.1.272). Catalysed by precorrin-3B C17-methyltransferase / cobalt-factor III methyltransferase: cobJ.
(6) Cobalt-precorrin 4 <=> Cobalt-precorrin 5A. Cobalt-precorrin 4 + S-Adenosyl-L-methionine <=> Cobalt-precorrin 5A + S-Adenosyl-L-homocysteine (R05810, EC 2.1.1.271). Catalysed by precorrin-4/cobalt-precorrin-4 C11-methyltransferase: cobM.
(7) Cobalt-precorrin 5A <=> Cobalt-precorrin 5B. Cobalt-precorrin 5A + H2O <=> Cobalt-precorrin 5B + Acetaldehyde (R07772, EC 3.7.1.12). Catalysed by cobalt-precorrin 5A hydrolase: F8A10_01345.
(8) Cobalt-precorrin 5B <=> Cobalt-precorrin 6. Reaction R07773. No gene is listed for this step.
(9) Cobalt-precorrin 6 <=> Cobalt-dihydro-precorrin 6. Cobalt-precorrin 6 + NADH + H+ <=> Cobalt-dihydro-precorrin 6 + NAD+ (R05812, EC 1.3.1.106). Catalysed by precorrin-6A/cobalt-precorrin-6A reductase: F8A10_01355.
(10) Cobalt-dihydro-precorrin 6 <=> Cobalt-precorrin 7. Cobalt-dihydro-precorrin 6 + S-Adenosyl-L-methionine <=> Cobalt-precorrin 7 + S-Adenosyl-L-homocysteine + CO2 (R07774, EC 2.1.1.196). Catalysed by precorrin-6B C5,15-methyltransferase / cobalt-precorrin-6B C5,C15-methyltransferase: cbiE.
(11) Cobalt-precorrin 7 <=> Cobalt-precorrin 8. Cobalt-precorrin 7 + S-Adenosyl-L-methionine <=> Cobalt-precorrin 8 + S-Adenosyl-L-homocysteine (R07775, EC 2.1.1.289). Catalysed by precorrin-6B C5,15-methyltransferase / cobalt-precorrin-6B C5,C15-methyltransferase: cbiE.
(12) Cobalt-precorrin 8 <=> Cobyrinate (R05814, EC 5.4.99.60). Catalysed by precorrin-8X/cobalt-precorrin-8 methylmutase: F8A10_01370.
(13) Cobyrinate <=> Cob(II)yrinate a,c diamide. Cobyrinate + 2 L-Glutamine + 2 ATP + 2 H2O <=> Cob(II)yrinate a,c diamide + 2 L-Glutamate + 2 ADP + 2 Orthophosphate (R05815, EC 6.3.5.11). Catalysed by cobyrinic acid a,c-diamide synthase: F8A10_01335.

Tetrahydrofolate biosynthesis, GTP => THF (module M00126, partly present):
(1) GTP <=> Formamidopyrimidine nucleoside triphosphate. Reaction R00428 (F8A10_06935), as in step 1 of module M00988.
(2) Formamidopyrimidine nucleoside triphosphate <=> 2,5-Diaminopyrimidine nucleoside triphosphate. Reaction R05046 (F8A10_06935), as in step 2 of module M00988.
(3) 2,5-Diaminopyrimidine nucleoside triphosphate <=> 2,5-Diamino-6-(5'-triphosphoryl-3',4'-trihydroxy-2'-oxopentyl)-amino-4-oxopyrimidine. Reaction R05048 (F8A10_06935), as in step 3 of module M00988.
(4) 2,5-Diamino-6-(5'-triphosphoryl-3',4'-trihydroxy-2'-oxopentyl)-amino-4-oxopyrimidine <=> 7,8-Dihydroneopterin 3'-triphosphate. Reaction R04639 (F8A10_06935), as in step 4 of module M00988.
(5) 7,8-Dihydroneopterin 3'-triphosphate <=> Dihydroneopterin phosphate. Reaction R04638. No gene is listed for this step.
(6) Dihydroneopterin phosphate <=> 7,8-Dihydroneopterin. Reaction R04621. No gene is listed for this step.
(7) 7,8-Dihydroneopterin <=> 6-(Hydroxymethyl)-7,8-dihydropterin. 7,8-Dihydroneopterin <=> Glycolaldehyde + 6-(Hydroxymethyl)-7,8-dihydropterin (R03504, EC 4.1.2.25). Catalysed by 7,8-dihydroneopterin aldolase/epimerase/oxygenase: F8A10_02065.
(8) 6-(Hydroxymethyl)-7,8-dihydropterin <=> 6-Hydroxymethyl-7,8-dihydropterin diphosphate. ATP + 6-(Hydroxymethyl)-7,8-dihydropterin <=> AMP + 6-Hydroxymethyl-7,8-dihydropterin diphosphate (R03503, EC 2.7.6.3). Catalysed by 2-amino-4-hydroxy-6-hydroxymethyldihydropteridine diphosphokinase: folK (F8A10_18780).
(9) From the product of step 7: 6-(Hydroxymethyl)-7,8-dihydropterin <=> Dihydropteroate. 6-(Hydroxymethyl)-7,8-dihydropterin + 4-Aminobenzoate <=> Dihydropteroate + H2O (R03066, EC 2.5.1.15). Catalysed by dihydropteroate synthase: folP (F8A10_02070).
(10) From the product of step 8: 6-Hydroxymethyl-7,8-dihydropterin diphosphate <=> Dihydropteroate. 6-Hydroxymethyl-7,8-dihydropterin diphosphate + 4-Aminobenzoate <=> Diphosphate + Dihydropteroate (R03067, EC 2.5.1.15). Catalysed by dihydropteroate synthase: folP.
(11) Dihydropteroate <=> Dihydrofolate. ATP + Dihydropteroate + L-Glutamate <=> ADP + Orthophosphate + Dihydrofolate (R02237, EC 6.3.2.12, 6.3.2.17). Catalysed by dihydrofolate synthase / folylpolyglutamate synthase: F8A10_03630.
(12) Dihydrofolate <=> Tetrahydrofolate. Reaction R00936 or R00939. No gene is listed for this step.

Histidine biosynthesis, PRPP => histidine (module M00026, partly present):
(1) 5-Phospho-alpha-D-ribose 1-diphosphate <=> 1-(5-Phospho-D-ribosyl)-ATP. 1-(5-Phospho-D-ribosyl)-ATP + Diphosphate <=> ATP + 5-Phospho-alpha-D-ribose 1-diphosphate (R01071, EC 2.4.2.17). Catalysed by ATP phosphoribosyltransferase: F8A10_07355.
(2) 1-(5-Phospho-D-ribosyl)-ATP <=> Phosphoribosyl-AMP. 1-(5-Phospho-D-ribosyl)-ATP + H2O <=> Phosphoribosyl-AMP + Diphosphate (R04035, EC 3.6.1.31). Catalysed by phosphoribosyl-ATP pyrophosphohydrolase: F8A10_07175.
(3) Phosphoribosyl-AMP <=> 5-(5-Phospho-D-ribosylaminoformimino)-1-(5-phosphoribosyl)-imidazole-4-carboxamide. Phosphoribosyl-AMP + H2O <=> 5-(5-Phospho-D-ribosylaminoformimino)-1-(5-phosphoribosyl)-imidazole-4-carboxamide (R04037, EC 3.5.4.19). Catalysed by phosphoribosyl-AMP cyclohydrolase: hisI (F8A10_05255).
(4) 5-(5-Phospho-D-ribosylaminoformimino)-1-(5-phosphoribosyl)-imidazole-4-carboxamide <=> N-(5'-Phospho-D-1'-ribulosylformimino)-5-amino-1-(5''-phospho-D-ribosyl)-4-imidazolecarboxamide (R04640, EC 5.3.1.16). Catalysed by phosphoribosylformimino-5-aminoimidazole carboxamide ribotide isomerase: hisA (F8A10_07165).
(5) N-(5'-Phospho-D-1'-ribulosylformimino)-5-amino-1-(5''-phospho-D-ribosyl)-4-imidazolecarboxamide <=> D-erythro-1-(Imidazol-4-yl)glycerol 3-phosphate. N-(5'-Phospho-D-1'-ribulosylformimino)-5-amino-1-(5''-phospho-D-ribosyl)-4-imidazolecarboxamide + L-Glutamine <=> D-erythro-1-(Imidazol-4-yl)glycerol 3-phosphate + 1-(5'-Phosphoribosyl)-5-amino-4-imidazolecarboxamide + L-Glutamate (R04558, EC 4.3.2.10). Catalysed by imidazole glycerol-phosphate synthase subunit HisF: hisF (F8A10_07170); imidazole glycerol-phosphate synthase subunit HisH: hisH (F8A10_07155).
(6) D-erythro-1-(Imidazol-4-yl)glycerol 3-phosphate <=> 3-(Imidazol-4-yl)-2-oxopropyl phosphate. D-erythro-1-(Imidazol-4-yl)glycerol 3-phosphate <=> 3-(Imidazol-4-yl)-2-oxopropyl phosphate + H2O (R03457, EC 4.2.1.19). Catalysed by imidazoleglycerol-phosphate dehydratase: hisB (F8A10_07150).
(7) 3-(Imidazol-4-yl)-2-oxopropyl phosphate <=> L-Histidinol phosphate. L-Histidinol phosphate + 2-Oxoglutarate <=> 3-(Imidazol-4-yl)-2-oxopropyl phosphate + L-Glutamate (R03243, EC 2.6.1.9). Catalysed by histidinol-phosphate aminotransferase: F8A10_09490, F8A10_18815.
(8) L-Histidinol phosphate <=> L-Histidinol. Reaction R03013. No gene is listed for this step.
(9) L-Histidinol <=> L-Histidinal. L-Histidinol + NAD+ <=> L-Histidinal + NADH + H+ (R03012, EC 1.1.1.23). Catalysed by histidinol dehydrogenase: hisD (F8A10_07555).
(10) L-Histidinal <=> L-Histidine. L-Histidinal + H2O + NAD+ <=> L-Histidine + NADH + H+ (R01163, EC 1.1.1.23). Catalysed by histidinol dehydrogenase: hisD.

KDO2-lipid A biosynthesis, Raetz pathway, LpxL-LpxM type (module M00060, partly present):
(1) UDP-N-acetyl-alpha-D-glucosamine <=> UDP-3-O-(3-hydroxytetradecanoyl)-N-acetylglucosamine. (3R)-3-Hydroxytetradecanoyl-[acyl-carrier protein] + UDP-N-acetyl-alpha-D-glucosamine <=> Acyl-carrier protein + UDP-3-O-(3-hydroxytetradecanoyl)-N-acetylglucosamine (R04567, EC 2.3.1.129). Catalysed by UDP-N-acetylglucosamine acyltransferase: lpxA (F8A10_07875).
(2) UDP-3-O-(3-hydroxytetradecanoyl)-N-acetylglucosamine <=> UDP-3-O-(3-hydroxytetradecanoyl)-D-glucosamine. UDP-3-O-(3-hydroxytetradecanoyl)-N-acetylglucosamine + H2O <=> UDP-3-O-(3-hydroxytetradecanoyl)-D-glucosamine + Acetate (R04587, EC 3.5.1.108). Catalysed by UDP-3-O-[3-hydroxymyristoyl] N-acetylglucosamine deacetylase: F8A10_14140.
(3) UDP-3-O-(3-hydroxytetradecanoyl)-D-glucosamine <=> UDP-2,3-bis(3-hydroxytetradecanoyl)glucosamine. UDP-3-O-(3-hydroxytetradecanoyl)-D-glucosamine + (3R)-3-Hydroxytetradecanoyl-[acyl-carrier protein] <=> UDP-2,3-bis(3-hydroxytetradecanoyl)glucosamine + Acyl-carrier protein (R04550, EC 2.3.1.191). Catalysed by UDP-3-O-[3-hydroxymyristoyl] glucosamine N-acyltransferase: lpxD (F8A10_04770).
(4) UDP-2,3-bis(3-hydroxytetradecanoyl)glucosamine <=> Lipid X. UDP-2,3-bis(3-hydroxytetradecanoyl)glucosamine + H2O <=> UMP + Lipid X (R04549, EC 3.6.1.54). Catalysed by UDP-2,3-diacylglucosamine hydrolase: F8A10_07870.
(5) UDP-2,3-bis(3-hydroxytetradecanoyl)glucosamine + Lipid X <=> Lipid A disaccharide. UDP-2,3-bis(3-hydroxytetradecanoyl)glucosamine + Lipid X <=> UDP + Lipid A disaccharide (R04606, EC 2.4.1.182). Catalysed by lipid-A-disaccharide synthase: lpxB (F8A10_07865).
(6) Lipid A disaccharide <=> 2,3,2'3'-Tetrakis(3-hydroxytetradecanoyl)-D-glucosaminyl-1,6-beta-D-glucosamine 1,4'-bisphosphate. ATP + Lipid A disaccharide <=> ADP + 2,3,2'3'-Tetrakis(3-hydroxytetradecanoyl)-D-glucosaminyl-1,6-beta-D-glucosamine 1,4'-bisphosphate (R04657, EC 2.7.1.130). Catalysed by tetraacyldisaccharide 4'-kinase: F8A10_08415.
(7) 2,3,2'3'-Tetrakis(3-hydroxytetradecanoyl)-D-glucosaminyl-1,6-beta-D-glucosamine 1,4'-bisphosphate <=> 3-Deoxy-D-manno-octulosonyl-lipid IV(A). 2,3,2'3'-Tetrakis(3-hydroxytetradecanoyl)-D-glucosaminyl-1,6-beta-D-glucosamine 1,4'-bisphosphate + CMP-3-deoxy-D-manno-octulosonate <=> 3-Deoxy-D-manno-octulosonyl-lipid IV(A) + CMP (R04658, EC 2.4.99.12). Catalysed by 3-deoxy-D-manno-octulosonic-acid transferase: F8A10_08410, F8A10_09735.
(8) 3-Deoxy-D-manno-octulosonyl-lipid IV(A) <=> KDO2-lipid IVA. 3-Deoxy-D-manno-octulosonyl-lipid IV(A) + CMP-3-deoxy-D-manno-octulosonate <=> KDO2-lipid IVA + CMP (R05074, EC 2.4.99.13). Catalysed by 3-deoxy-D-manno-octulosonic-acid transferase: F8A10_08410, F8A10_09735.
(9) KDO2-lipid IVA <=> Lauroyl-KDO2-lipid IV(A). Dodecanoyl-[acyl-carrier protein] + KDO2-lipid IVA <=> Lauroyl-KDO2-lipid IV(A) + Acyl-carrier protein (R05146, EC 2.3.1.241). Catalysed by Kdo2-lipid IVA lauroyltransferase/acyltransferase: F8A10_05630.
(10) Lauroyl-KDO2-lipid IV(A) <=> KDO2-lipid A. Reaction R05075. No gene is listed for this step.

Heme biosynthesis, plants and bacteria, glutamate => heme (module M00121, partly present):
(1) L-Glutamate <=> L-Glutamyl-tRNA(Glu). tRNA(Glu) + L-Glutamate + ATP <=> L-Glutamyl-tRNA(Glu) + Diphosphate + AMP (R05578, EC 6.1.1.17). Catalysed by glutamyl-tRNA synthetase: F8A10_04930, F8A10_05865.
(2) L-Glutamyl-tRNA(Glu) <=> (S)-4-Amino-5-oxopentanoate. Reaction R04109. No gene is listed for this step.
(3) (S)-4-Amino-5-oxopentanoate <=> 5-Aminolevulinate. Reaction R02272. No gene is listed for this step.
(4) 5-Aminolevulinate <=> Porphobilinogen. 2 5-Aminolevulinate <=> Porphobilinogen + 2 H2O (R00036, EC 4.2.1.24). Catalysed by porphobilinogen synthase: hemB (F8A10_12915).
(5) Porphobilinogen <=> Hydroxymethylbilane. 4 Porphobilinogen + H2O <=> Hydroxymethylbilane + 4 Ammonia (R00084, EC 2.5.1.61). Catalysed by hydroxymethylbilane synthase: hemC (F8A10_11865).
(6) Hydroxymethylbilane <=> Uroporphyrinogen III. Hydroxymethylbilane <=> Uroporphyrinogen III + H2O (R03165, EC 4.2.1.75). Catalysed by uroporphyrinogen-III synthase: F8A10_03430.
(7) Uroporphyrinogen III <=> Coproporphyrinogen III. Uroporphyrinogen III <=> Coproporphyrinogen III + 4 CO2 (R03197, EC 4.1.1.37). Catalysed by uroporphyrinogen decarboxylase: F8A10_11870.
(8) Coproporphyrinogen III <=> Protoporphyrinogen IX. Coproporphyrinogen III + Oxygen <=> Protoporphyrinogen IX + 2 CO2 + 2 H2O (R03220, EC 1.3.3.3). Catalysed by coproporphyrinogen III oxidase: hemF (F8A10_12480). Alternatively: Coproporphyrinogen III + 2 S-Adenosyl-L-methionine <=> Protoporphyrinogen IX + 2 CO2 + 2 L-Methionine + 2 5'-Deoxyadenosine (R06895, EC 1.3.98.3). Catalysed by oxygen-independent coproporphyrinogen III oxidase: hemN (F8A10_06715).
(9) Protoporphyrinogen IX <=> Protoporphyrin. Protoporphyrinogen IX + 3 Acceptor <=> Protoporphyrin + 3 Reduced acceptor (R12605, EC 1.3.99.-). Catalysed by protoporphyrinogen IX oxidase: F8A10_00140.
(10) Protoporphyrin <=> Heme. Protoporphyrin + Fe2+ <=> Heme + 2 H+ (R00310, EC 4.98.1.1). Catalysed by protoporphyrin/coproporphyrin ferrochelatase: F8A10_09785.

Riboflavin biosynthesis, plants and bacteria, GTP => riboflavin/FMN/FAD (module M00125, partly present):
(1) GTP <=> 2,5-Diamino-6-(5-phospho-D-ribosylamino)pyrimidin-4(3H)-one. GTP + 4 H2O <=> Formate + 2,5-Diamino-6-(5-phospho-D-ribosylamino)pyrimidin-4(3H)-one + 2 Orthophosphate (R00425, EC 3.5.4.25). Catalysed by GTP cyclohydrolase II: ribA (F8A10_00960); 3,4-dihydroxy 2-butanone 4-phosphate synthase / GTP cyclohydrolase II: ribB (F8A10_18020), ribB (F8A10_11310).
(2) 2,5-Diamino-6-(5-phospho-D-ribosylamino)pyrimidin-4(3H)-one <=> 5-Amino-6-(5'-phosphoribosylamino)uracil. 2,5-Diamino-6-(5-phospho-D-ribosylamino)pyrimidin-4(3H)-one + H2O <=> 5-Amino-6-(5'-phosphoribosylamino)uracil + Ammonia (R03459, EC 3.5.4.26). Catalysed by diaminohydroxyphosphoribosylaminopyrimidine deaminase / 5-amino-6-(5-phosphoribosylamino)uracil reductase: ribD (F8A10_11340).
(3) 5-Amino-6-(5'-phosphoribosylamino)uracil <=> 5-Amino-6-(5'-phospho-D-ribitylamino)uracil. 5-Amino-6-(5'-phospho-D-ribitylamino)uracil + NADP+ <=> 5-Amino-6-(5'-phosphoribosylamino)uracil + NADPH + H+ (R03458, EC 1.1.1.193). Catalysed by diaminohydroxyphosphoribosylaminopyrimidine deaminase / 5-amino-6-(5-phosphoribosylamino)uracil reductase: ribD.
(4) 5-Amino-6-(5'-phospho-D-ribitylamino)uracil <=> 5-Amino-6-(1-D-ribitylamino)uracil. Reaction R07280. No gene is listed for this step.
(5) New starting compound: D-Ribulose 5-phosphate <=> L-3,4-Dihydroxybutan-2-one 4-phosphate. D-Ribulose 5-phosphate <=> L-3,4-Dihydroxybutan-2-one 4-phosphate + Formate (R07281, EC 4.1.99.12). Catalysed by 3,4-dihydroxy 2-butanone 4-phosphate synthase: ribB; 3,4-dihydroxy 2-butanone 4-phosphate synthase / GTP cyclohydrolase II: ribB.
